One subsystem of Path2Models BMID000000141320, a genome-scale metabolic model of Syntrophobotulus glycolicus (strain DSM 8271 / FlGlyR): 13 reactions and 12 genes.
The model assigns no subsystems; reactions are grouped by the KEGG pathway of their KEGG reaction, so a group may be only a fragment of its pathway. Arrows are two-way because the pipeline did not curate directions.

- H2O + dioxygen + L-Normetanephrine ⇌ NH4(+) + 3-methoxy-4-hydroxyphenylglycolaldehyde + hydrogen peroxide in the intracellular. L-Normetanephrine:oxygen oxidoreductase (deaminating) (copper-containing) (EC 1.4.3.4), encoded by Sgly_1921. KEGG R04893.
- H(+) + H2O + dioxygen + Metanephrine ⇌ H(+) + 3-methoxy-4-hydroxyphenylglycolaldehyde + hydrogen peroxide + methylammonium in the intracellular. L-Metanephrine:oxygen oxidoreductase (deaminating) (flavin-containing) (EC 1.4.3.4), encoded by Sgly_1921. KEGG R04894.
- H2O + R-adrenaline + dioxygen ⇌ 3,4-dihydroxymandelaldehyde + hydrogen peroxide + methylammonium in the intracellular. 4-[(1R)-1-Hydroxy-2-(methylamino)ethyl]-1,2-benzenediol:oxygen oxidoreductase(deaminating)(flavin-containing) (EC 1.4.3.4), encoded by Sgly_1921. KEGG R02919.
- H(+) + H2O + dioxygen + noradrenaline ⇌ H(+) + NH4(+) + 3,4-dihydroxymandelaldehyde + hydrogen peroxide in the intracellular. 4-[(1R)-2-Amino-1-hydroxyethyl]-1,2-benzenediol:oxygen oxidoreductase(deaminating)(flavin-containing) (EC 1.4.3.4), encoded by Sgly_1921. KEGG R02532.
- 3,4-dihydroxyphenylethyleneglycol + NAD(+) ⇌ H(+) + NADH(2-) + 3,4-dihydroxymandelaldehyde in the intracellular. 3,4-dihydroxyphenylethyleneglycol:NAD+ oxidoreductase (EC 1.1.1.1), encoded by Sgly_1635 or Sgly_2728 or MetaCyc_GHJ4_1401_MONOMER or MetaCyc_GHJ4_1661_MONOMER or MetaCyc_GHJ4_2791_MONOMER. KEGG R04880.
- H(+) + NADH(2-) + (4-hydroxyphenyl)acetaldehyde ⇌ 2-(4-hydroxyphenyl)ethanol + NAD(+) in the intracellular. 4-Hydroxyphenylethanol:NAD+ oxidoreductase (EC 1.1.1.1, 1.1.1.90), encoded by MetaCyc_GHJ4_1401_MONOMER or MetaCyc_GHJ4_1661_MONOMER or MetaCyc_GHJ4_2791_MONOMER. KEGG R04304.
- H2O + dopamine + dioxygen ⇌ 3,4-dihydroxyphenylacetaldehyde + NH4(+) + hydrogen peroxide in the intracellular. 4-(2-Aminoethyl)-1,2-benzenediol:oxygen oxidoreductase(deaminating)(flavin-containing) (EC 1.4.3.21, 1.4.3.4, 1.4.3.6, 1.4.9.2), encoded by Sgly_1921. KEGG R04300.
- H2O + 3-methoxytyramine + dioxygen ⇌ NH4(+) + hydrogen peroxide + (4-hydroxy-3-methoxyphenyl)acetaldehyde in the intracellular. 3-Methoxytyramine:oxygen oxidoreductase (deaminating) (copper-containing) (EC 1.4.3.4), encoded by Sgly_1921. KEGG R04890.
- H2O + dioxygen + tyramine ⇌ NH4(+) + hydrogen peroxide + (4-hydroxyphenyl)acetaldehyde in the intracellular. Tyramine:oxygen oxidoreductase(deaminating)(flavin-containing) (EC 1.4.3.21, 1.4.3.22, 1.4.3.4, 1.4.3.6, 1.4.9.2), encoded by Sgly_1921. KEGG R02382.
- H(+) + H2O + dioxygen + L-tyrosine zwitterion ⇌ H(+) + NH4(+) + 3-(4-hydroxyphenyl)pyruvate + hydrogen peroxide in the intracellular. L-Tyrosine:oxygen oxidoreductase (deaminating) (EC 1.4.3.2), encoded by Sgly_0435 or Sgly_0461 or Sgly_0712 or Sgly_2795. KEGG R00729.
- 2-oxoglutarate + L-tyrosine zwitterion ⇌ 3-(4-hydroxyphenyl)pyruvate + L-glutamate in the intracellular. L-tyrosine:2-oxoglutarate aminotransferase (EC 2.6.1.1, 2.6.1.5, 2.6.1.57, 2.6.1.9), encoded by Sgly_0435 or Sgly_0461 or Sgly_0712 or Sgly_2795 or MetaCyc_GHJ4_1341_MONOMER. KEGG R00734.
- pyruvate + L-tyrosine zwitterion ⇌ 3-(4-hydroxyphenyl)pyruvate + L-alanine zwitterion in the intracellular. L-tyrosine:pyruvate aminotransferase (EC 2.6.1.58), encoded by Sgly_0435 or Sgly_0461 or Sgly_0712 or Sgly_2795. KEGG R09254.
- H(+) + S-adenosyl-L-homocysteine + Hordenine ⇌ S-adenosyl-L-methionine + N-methyltyraminium in the intracellular. R03943 (EC 2.1.1.-), encoded by Sgly_0731. KEGG R03943.

Genes: Sgly_1921, Sgly_1635, Sgly_2728, MetaCyc_GHJ4_1401_MONOMER, MetaCyc_GHJ4_1661_MONOMER, MetaCyc_GHJ4_2791_MONOMER, Sgly_0435, Sgly_0461, Sgly_0712, Sgly_2795, MetaCyc_GHJ4_1341_MONOMER, Sgly_0731

Subsystem: Tyrosine metabolism